Propanoate metabolism in an organism or community that the file does not name
Subsystem of Model Exported from COBRA Toolbox (turnbaughlab/2022_Elenta_metabolicReconstructions), a genome-scale metabolic model of an organism or community that the file does not name. It holds 9 reactions and 24 genes.

reaction | equation | compartment | EC | gene rule | PMID
2HBO: 2-Hydroxybutyrate:NAD+ Oxidoreductase | 2-Hydroxybutyrate + NAD+ <-> 2-Oxobutanoate + H+ + NADH | cytoplasm | 1.1.1.27 | Eggerthella_lenta_ATCC25559.CDS.2968_CDS or Eggerthella_lenta_ATCC25559.CDS.2968 | -
AACOAT: Acetoacetyl Coenzyme A:Acetate Coa-Transferase | acetoacetate + ATP + CoA -> Acetoacetyl-CoA + AMP + Diphosphate | cytoplasm | 6.2.1.16 | unknown gene and (Eggerthella_lenta_ATCC25559.CDS.1349 or Eggerthella_lenta_ATCC25559.CDS.2468 or Eggerthella_lenta_ATCC25559.CDS.2254 or Eggerthella_lenta_ATCC25559.CDS.1349_CDS or Eggerthella_lenta_ATCC25559.CDS.2468_CDS or Eggerthella_lenta_ATCC25559.CDS.2254_CDS or Eggerthella_lenta_ATCC25559.CDS.3087_CDS or Eggerthella_lenta_ATCC25559.CDS.3087) | -
MME: methylmalonyl-CoA epimerase | (R)-methylmalonyl-CoA(5-) <-> (S)-methylmalonyl-CoA(5-) | cytoplasm | 5.1.99.1 | Eggerthella_lenta_ATCC25559.CDS.1002 or Eggerthella_lenta_ATCC25559.CDS.1002_CDS | -
PYRCT: S 2 Methyl 3 oxopropanoyl CoA pyruvate carboxyltransferase | (S)-methylmalonyl-CoA(5-) + pyruvate <-> Oxaloacetate + Propanoyl-CoA | cytoplasm | - | Eggerthella_lenta_ATCC25559.CDS.135 or Eggerthella_lenta_ATCC25559.CDS.135_CDS | -
MALCOAPYRCT: Malonyl CoA pyruvate carboxytransferase | Malonyl-CoA + pyruvate <-> Acetyl-CoA + Oxaloacetate | cytoplasm | - | Eggerthella_lenta_ATCC25559.CDS.135_CDS or Eggerthella_lenta_ATCC25559.CDS.135 | -
PTA2: Phosphate acetyltransferase | phosphate + Propanoyl-CoA -> CoA + Propanoyl phosphate | cytoplasm | 2.3.1.222, 2.3.1.8 | Eggerthella_lenta_ATCC25559.CDS.75_CDS or Eggerthella_lenta_ATCC25559.CDS.75 | -
PPAKr: Propionate kinase | ADP + Propanoyl phosphate <-> ATP + propionate | cytoplasm | 2.7.2.15 | Eggerthella_lenta_ATCC25559.CDS.74_CDS or Eggerthella_lenta_ATCC25559.CDS.74 | -
ACCOAL: Acetate Coenzyme A Ligase (ADP-Forming) | ATP + CoA + propionate -> ADP + phosphate + Propanoyl-CoA | cytoplasm | 6.2.1.13 | unknown gene and (Eggerthella_lenta_ATCC25559.CDS.96 or Eggerthella_lenta_ATCC25559.CDS.2754_CDS or Eggerthella_lenta_ATCC25559.CDS.96_CDS or Eggerthella_lenta_ATCC25559.CDS.2754) | -
MMSAD5: 3-Oxopropanoate:NADP+ oxidoreductase (decarboxylating, CoA-acetylating) | CoA + 3-oxopropanoate + NADP+ <-> H+ + Malonyl-CoA + NADPH | cytoplasm | - | Eggerthella_lenta_ATCC25559.CDS.1077 or Eggerthella_lenta_ATCC25559.CDS.1077_CDS | -